One subsystem of AGORA 1.03 Ruminococcus gauvreauii DSM 19829, a genome-scale metabolic model of Ruminococcus gauvreauii DSM 19829: 15 reactions and 11 genes.

- dCMP + H2O + H+ ⇌ dUMP + Ammonium in the cytosol. DCMP Deaminase (EC 3.5.4.12), encoded by g.207264.CDS.1909.
- dUMP + H2O → Deoxyuridine + phosphate in the cytosol. 5-Nucleotidase (dUMP) (EC 3.1.3.5, 3.1.3.89), encoded by g.207264.CDS.531 or g.207264.CDS.1142.
- dCTP + 2 H2O → dUMP + Ammonium + Diphosphate in the cytosol. dCTP aminohydrolase (dUMP-forming), encoded by g.207264.CDS.1455.
- dUTP + H2O → dUMP + H+ + Diphosphate in the cytosol. DUTP Diphosphatase (EC 3.6.1.-, 3.6.1.23, 3.6.1.9), encoded by g.207264.CDS.2441 or (g.207264.CDS.1239 or g.207264.CDS.253).
- dCMP + H2O → Deoxycytidine + phosphate in the cytosol. 5-Nucleotidase (dCMP) (EC 3.1.3.5, 3.1.3.89), encoded by g.207264.CDS.1142 or g.207264.CDS.531.
- Deoxycytidine + H2O + H+ → Deoxyuridine + Ammonium in the cytosol. Deoxycytidine Deaminase (EC 3.5.4.5), encoded by g.207264.CDS.1455 or g.207264.CDS.2662.
- CMP + H2O → Cytidine + phosphate in the cytosol. 5-Nucleotidase (CMP) (EC 3.1.3.5, 3.1.3.91), encoded by g.207264.CDS.1142 or g.207264.CDS.531.
- Cytidine + H2O + H+ → Ammonium + Uridine in the cytosol. Cytidine Deaminase (EC 3.5.4.5), encoded by g.207264.CDS.1455 or g.207264.CDS.2662.
- phosphate + Uridine ⇌ alpha-D-Ribose 1-phosphate + uracil in the cytosol. Pyrimidine-Nucleoside Phosphorylase (Uracil) (EC 2.4.2.2, 2.4.2.3), encoded by g.207264.CDS.1690.
- cytosine + alpha-D-Ribose 1-phosphate ⇌ Cytidine + phosphate in the cytosol. pyrimidine nucleoside phosphorylase cytosine, encoded by g.207264.CDS.1690.
- dTMP + H2O → phosphate + Thymidine in the cytosol. 5-Nucleotidase (dTMP) (EC 3.1.3.35, 3.1.3.5, 3.1.3.89), encoded by g.207264.CDS.1142 or g.207264.CDS.531.
- H2O + P1,P4-Bis(5-uridyl) tetraphosphate; UppppU ⇌ 2 H+ + UMP + UTP in the cytosol. P1,P4-Bis(5-nucleosyl)-tetraphosphate nucleotidohydrolase, encoded by g.207264.CDS.63.
- H2O + UMP → phosphate + Uridine in the cytosol. 5-Nucleotidase (UMP) (EC 3.1.3.5), encoded by g.207264.CDS.531 or g.207264.CDS.1142.
- 5,6-dihydrouracil + NAD+ → H+ + NADH + uracil in the cytosol. 5, 6-Dihydrouracil:NAD+ Oxidoreductase, encoded by g.207264.CDS.815.
- H+ + NADH + Thymine → 5,6-dihydrothymine + NAD+ in the cytosol. 5, 6-Dihydrothymine:NAD+ Oxidoreductase (EC 1.3.1.1), encoded by g.207264.CDS.815.

Genes: g.207264.CDS.1455, g.207264.CDS.2662, g.207264.CDS.1909, g.207264.CDS.2441, g.207264.CDS.1239, g.207264.CDS.253, g.207264.CDS.531, g.207264.CDS.1142, g.207264.CDS.1690, g.207264.CDS.63, g.207264.CDS.815

Subsystem: Pyrimidine catabolism